111015.3 (emmamglass/ProbioticsAndWomensHealth): Glutathione metabolism
Organism: Actinomyces radicidentis
10 reactions and 11 genes.
The model file names no subsystems; reactions are grouped by the subsystem or pathway that their identifiers have in BiGG, VMH, KEGG or MetaCyc, so a group may be only a fragment of its pathway.
The model names genes by KEGG entries, such as pagr:E2H98_01860. These are probably homologs, not this organism's own genes.

1. S-adenosylmethioninamine:cadaverine 3-aminopropyltransferase, EC 2.5.1.16
   Cadaverine + S-Adenosylmethioninamine <-> Aminopropylcadaverine + H+ + 5-Methylthioadenosine  (cytosol)
   Genes: pagr:E2H98_01860

2. Isocitrate Dehydrogenase (Nadp+), EC 1.1.1.42
   NADP + Isocitrate -> NADPH + CO2 + 2-Oxoglutarate  (cytosol)
   Genes: ard:AXF14_01235

3. (5-Glutamyl)-peptide:amino-acid 5-glutamyltransferase, EC 2.3.2.2
   R-S-Glutathione + H2O <-> R-S-Cysteinylglycine + L-Glutamate  (cytosol)
   Genes: hpaz:K756_11830

4. Gamma-Glutamylcysteine Synthetase, EC 6.3.2.2
   ATP + L-Glutamate + L-Cysteine -> gamma-Glutamylcysteine + ADP + Phosphate + H+  (cytosol)
   Genes: pdx:Psed_1903 or ard:AXF14_07420

5. Glutathione Gamma-Glutamylaminopeptidase, EC 2.3.2.2, 3.4.19.13
   H2O + GSH <-> L-Glutamate + Cys-Gly  (cytosol)
   Genes: hpaz:K756_11830

6. L-cysteinylglycine dipeptidase, EC 3.4.11.1, 3.4.11.2, 3.4.11.23
   Cys-Gly + H2O <-> Glycine + L-Cysteine  (cytosol)
   Genes: ard:AXF14_10015 or ard:AXF14_10820 or ard:AXF14_08325

7. Cytosol Aminopeptidase, EC 3.4.11.1, 3.4.11.2, 3.4.11.23
   R-S-Cysteinylglycine + H2O <-> R-S-Alanine + Glycine  (cytosol)
   Genes: ard:AXF14_10015 or ard:AXF14_10820 or ard:AXF14_08325

8. Glutathione:L-Amino-Acid 5-Glutamyltransferase, EC 2.3.2.2
   L-Amino acid + GSH <-> (5-L-Glutamyl)-L-amino acid + Cys-Gly  (cytosol)
   Genes: hpaz:K756_11830

9. Glutathione Reductase (Nadph), EC 1.6.4.2, 1.8.1.7
   Oxidized glutathione + NADPH + H+ <-> 2 GSH + NADP  (cytosol)
   Genes: pzu:PHZ_c1988

10. GLUTATHIONE PEROXIDASE 6, EC 1.11.1.9
   H2O2 + 2 GSH -> 2 H2O + Oxidized glutathione  (cytosol)
   Genes: ard:AXF14_07635 or mets:DK389_12100